One subsystem of AGORA2 Bacillus mycoides BHP, a genome-scale metabolic model of Bacillus mycoides BHP, version 2.01: 127 reactions and 32 genes (part 1 of 2).

1. 2-methylpropionyl-ACPmalonyl-[acyl-carrier-protein] C-acyltransferase (decarboxylating), EC 2.3.1.41
   2-methylpropionyl-ACP,isobutyryl-ACP + H+ + Malonyl-[acyl-carrier protein] → 4-methyl-3-oxo-pentanoyl-ACP + acyl carrier protein + CO2  (cytosol)
   Genes: Bacillus_mycoides_BHP__.RAST.CDS.3825 and Bacillus_mycoides_BHP__.RAST.CDS.3824
   MetaNetX MNXR47568

2. 4-methyl-3-oxo-pentanoyl-ACPNADP+ oxidoreductase, EC 1.1.1.100
   4-methyl-3-oxo-pentanoyl-ACP + H+ + NADPH ⇌ 4-methyl-3-hydroxy-pentanoyl-ACP + NADP+  (cytosol)
   Genes: Bacillus_mycoides_BHP__.RAST.CDS.1872 or Bacillus_mycoides_BHP__.RAST.CDS.1219 or Bacillus_mycoides_BHP__.RAST.CDS.1041 or Bacillus_mycoides_BHP__.RAST.CDS.4588 or Bacillus_mycoides_BHP__.RAST.CDS.3632 or Bacillus_mycoides_BHP__.RAST.CDS.4670 or Bacillus_mycoides_BHP__.RAST.CDS.5276 or Bacillus_mycoides_BHP__.RAST.CDS.2879 or Bacillus_mycoides_BHP__.RAST.CDS.481 or Bacillus_mycoides_BHP__.RAST.CDS.630
   MetaNetX MNXR27684

3. 3-methylbutanoyl-ACPmalonyl-[acyl-carrier-protein] C-acyltransferase (decarboxylating), EC 2.3.1.41
   3-methylbutanoyl-ACP,isovaleryl-ACP + H+ + Malonyl-[acyl-carrier protein] → 5-methyl-3-oxo-hexanoyl-ACP + acyl carrier protein + CO2  (cytosol)
   Genes: Bacillus_mycoides_BHP__.RAST.CDS.3825 and Bacillus_mycoides_BHP__.RAST.CDS.3824
   MetaNetX MNXR47561

4. 5-methyl-3-oxo-hexanoyl-ACPNADP+ oxidoreductase, EC 1.1.1.100
   5-methyl-3-oxo-hexanoyl-ACP + H+ + NADPH ⇌ 5-methyl-3-hydroxy-hexanoyl-ACP + NADP+  (cytosol)
   Genes: Bacillus_mycoides_BHP__.RAST.CDS.1872 or Bacillus_mycoides_BHP__.RAST.CDS.1219 or Bacillus_mycoides_BHP__.RAST.CDS.1041 or Bacillus_mycoides_BHP__.RAST.CDS.4588 or Bacillus_mycoides_BHP__.RAST.CDS.4670 or Bacillus_mycoides_BHP__.RAST.CDS.5276 or Bacillus_mycoides_BHP__.RAST.CDS.481 or Bacillus_mycoides_BHP__.RAST.CDS.2879 or Bacillus_mycoides_BHP__.RAST.CDS.3632 or Bacillus_mycoides_BHP__.RAST.CDS.630
   MetaNetX MNXR27659

5. 5-methyl-3-hydroxy-hexanoyl-ACP hydro-lyase, EC 4.2.1.59
   5-methyl-3-hydroxy-hexanoyl-ACP → 5-methyl-trans-hex-2-enoyl-ACP + H2O  (cytosol)
   MetaNetX MNXR27660

6. 5-methyl-trans-hex-2-enoyl-ACPNAD+ oxidoreductase (A-specific), EC 1.3.1.9
   5-methyl-trans-hex-2-enoyl-ACP + H+ + NADH → 5-methyl-hexanoyl-ACP + NAD+  (cytosol)
   Genes: Bacillus_mycoides_BHP__.RAST.CDS.3868
   MetaNetX MNXR27713

7. 5-methyl-hexanoyl-ACPmalonyl-[acyl-carrier-protein] C-acyltransferase (decarboxylating), EC 2.3.1.41
   5-methyl-hexanoyl-ACP + H+ + Malonyl-[acyl-carrier protein] → 7-methyl-3-oxo-octanoyl-ACP + acyl carrier protein + CO2  (cytosol)
   Genes: Bacillus_mycoides_BHP__.RAST.CDS.3825 and Bacillus_mycoides_BHP__.RAST.CDS.3824
   MetaNetX MNXR47562

8. 7-methyl-3-oxo-octanoyl-ACPNADP+ oxidoreductase, EC 1.1.1.100
   7-methyl-3-oxo-octanoyl-ACP + H+ + NADPH ⇌ 7-methyl-3-hydroxy-octanoyl-ACP + NADP+  (cytosol)
   Genes: Bacillus_mycoides_BHP__.RAST.CDS.1041 or Bacillus_mycoides_BHP__.RAST.CDS.1219 or Bacillus_mycoides_BHP__.RAST.CDS.1872 or Bacillus_mycoides_BHP__.RAST.CDS.630 or Bacillus_mycoides_BHP__.RAST.CDS.5276 or Bacillus_mycoides_BHP__.RAST.CDS.2879 or Bacillus_mycoides_BHP__.RAST.CDS.4670 or Bacillus_mycoides_BHP__.RAST.CDS.481 or Bacillus_mycoides_BHP__.RAST.CDS.3632 or Bacillus_mycoides_BHP__.RAST.CDS.4588
   MetaNetX MNXR27663

9. 7-methyl-3-hydroxy-octanoyl-ACP hydro-lyase, EC 4.2.1.59
   7-methyl-3-hydroxy-octanoyl-ACP → 7-methyl-trans-oct-2-enoyl-ACP + H2O  (cytosol)
   MetaNetX MNXR27664

10. 7-methyl-trans-oct-2-enoyl-ACPNAD+ oxidoreductase (A-specific), EC 1.3.1.9
   7-methyl-trans-oct-2-enoyl-ACP + H+ + NADH → 7-methyl-octanoyl-ACP + NAD+  (cytosol)
   Genes: Bacillus_mycoides_BHP__.RAST.CDS.3868
   MetaNetX MNXR27714

11. 7-methyl-octanoyl-ACPmalonyl-[acyl-carrier-protein] C-acyltransferase (decarboxylating), EC 2.3.1.41
   7-methyl-octanoyl-ACP + H+ + Malonyl-[acyl-carrier protein] → 9-methyl-3-oxo-decanoyl-ACP + acyl carrier protein + CO2  (cytosol)
   Genes: Bacillus_mycoides_BHP__.RAST.CDS.3824 and Bacillus_mycoides_BHP__.RAST.CDS.3825
   MetaNetX MNXR47563

12. 9-methyl-3-oxo-decanoyl-ACPNADP+ oxidoreductase, EC 1.1.1.100
   9-methyl-3-oxo-decanoyl-ACP + H+ + NADPH ⇌ 9-methyl-3-hydroxy-decanoyl-ACP + NADP+  (cytosol)
   Genes: Bacillus_mycoides_BHP__.RAST.CDS.1041 or Bacillus_mycoides_BHP__.RAST.CDS.1219 or Bacillus_mycoides_BHP__.RAST.CDS.1872 or Bacillus_mycoides_BHP__.RAST.CDS.630 or Bacillus_mycoides_BHP__.RAST.CDS.3632 or Bacillus_mycoides_BHP__.RAST.CDS.4670 or Bacillus_mycoides_BHP__.RAST.CDS.5276 or Bacillus_mycoides_BHP__.RAST.CDS.2879 or Bacillus_mycoides_BHP__.RAST.CDS.481 or Bacillus_mycoides_BHP__.RAST.CDS.4588
   MetaNetX MNXR27667

13. 9-methyl-3-hydroxy-decanoyl-ACP hydro-lyase, EC 4.2.1.59
   9-methyl-3-hydroxy-decanoyl-ACP → 9-methyl-trans-dec-2-enoyl-ACP + H2O  (cytosol)
   MetaNetX MNXR27668

14. 9-methyl-trans-dec-2-enoyl-ACPNAD+ oxidoreductase (A-specific), EC 1.3.1.9
   9-methyl-trans-dec-2-enoyl-ACP + H+ + NADH → 9-methyl-decanoyl-ACP + NAD+  (cytosol)
   Genes: Bacillus_mycoides_BHP__.RAST.CDS.3868
   MetaNetX MNXR27715

15. 9-methyl-decanoyl-ACPmalonyl-[acyl-carrier-protein] C-acyltransferase (decarboxylating), EC 2.3.1.41
   9-methyl-decanoyl-ACP + H+ + Malonyl-[acyl-carrier protein] → 11-methyl-3-oxo-dodecanoyl-ACP + acyl carrier protein + CO2  (cytosol)
   Genes: Bacillus_mycoides_BHP__.RAST.CDS.3824 and Bacillus_mycoides_BHP__.RAST.CDS.3825
   MetaNetX MNXR47564

16. 11-methyl-3-oxo-dodecanoyl-ACPNADP+ oxidoreductase, EC 1.1.1.100
   11-methyl-3-oxo-dodecanoyl-ACP + H+ + NADPH ⇌ 11-methyl-3-hydroxy-dodecanoyl-ACP + NADP+  (cytosol)
   Genes: Bacillus_mycoides_BHP__.RAST.CDS.5276 or Bacillus_mycoides_BHP__.RAST.CDS.4670 or Bacillus_mycoides_BHP__.RAST.CDS.481 or Bacillus_mycoides_BHP__.RAST.CDS.2879 or Bacillus_mycoides_BHP__.RAST.CDS.3632 or Bacillus_mycoides_BHP__.RAST.CDS.4588 or Bacillus_mycoides_BHP__.RAST.CDS.630 or Bacillus_mycoides_BHP__.RAST.CDS.1219 or Bacillus_mycoides_BHP__.RAST.CDS.1872 or Bacillus_mycoides_BHP__.RAST.CDS.1041
   MetaNetX MNXR27671

17. 11-methyl-3-hydroxy-dodecanoyl-ACP hydro-lyase, EC 4.2.1.59
   11-methyl-3-hydroxy-dodecanoyl-ACP → 11-methyl-trans-dodec-2-enoyl-ACP + H2O  (cytosol)
   MetaNetX MNXR27672

18. 11-methyl-trans-dodec-2-enoyl-ACPNAD+ oxidoreductase (A-specific), EC 1.3.1.9
   11-methyl-trans-dodec-2-enoyl-ACP + H+ + NADH → 11-methyl-dodecanoyl-ACP + NAD+  (cytosol)
   Genes: Bacillus_mycoides_BHP__.RAST.CDS.3868
   MetaNetX MNXR27716

19. 11-methyl-dodecanoyl-ACPmalonyl-[acyl-carrier-protein] C-acyltransferase (decarboxylating), EC 2.3.1.41
   11-methyl-dodecanoyl-ACP + H+ + Malonyl-[acyl-carrier protein] → 13-methyl-3-oxo-tetra-decanoyl-ACP + acyl carrier protein + CO2  (cytosol)
   Genes: Bacillus_mycoides_BHP__.RAST.CDS.3824 and Bacillus_mycoides_BHP__.RAST.CDS.3825
   MetaNetX MNXR47565

20. 13-methyl-3-oxo-tetra-decanoyl-ACPNADP+ oxidoreductase, EC 1.1.1.100
   13-methyl-3-oxo-tetra-decanoyl-ACP + H+ + NADPH ⇌ 13-methyl-3-hydroxy-tetra-decanoyl-ACP + NADP+  (cytosol)
   Genes: Bacillus_mycoides_BHP__.RAST.CDS.1872 or Bacillus_mycoides_BHP__.RAST.CDS.1219 or Bacillus_mycoides_BHP__.RAST.CDS.1041 or Bacillus_mycoides_BHP__.RAST.CDS.4588 or Bacillus_mycoides_BHP__.RAST.CDS.3632 or Bacillus_mycoides_BHP__.RAST.CDS.2879 or Bacillus_mycoides_BHP__.RAST.CDS.5276 or Bacillus_mycoides_BHP__.RAST.CDS.4670 or Bacillus_mycoides_BHP__.RAST.CDS.481 or Bacillus_mycoides_BHP__.RAST.CDS.630
   MetaNetX MNXR27675

21. 13-methyl-3-hydroxy-tetra-decanoyl-ACP hydro-lyase, EC 4.2.1.59
   13-methyl-3-hydroxy-tetra-decanoyl-ACP → 13-methyl-trans-tetra-dec-2-enoyl-ACP + H2O  (cytosol)
   MetaNetX MNXR27676

22. 13-methyl-trans-tetra-dec-2-enoyl-ACPNAD+ oxidoreductase (A-specific), EC 1.3.1.9
   13-methyl-trans-tetra-dec-2-enoyl-ACP + H+ + NADH → 13-methyl-tetra-decanoyl-ACP + NAD+  (cytosol)
   Genes: Bacillus_mycoides_BHP__.RAST.CDS.3868
   MetaNetX MNXR27717

23. 13-methyl-tetra-decanoyl-ACPmalonyl-[acyl-carrier-protein] C-acyltransferase (decarboxylating), EC 2.3.1.41
   13-methyl-tetra-decanoyl-ACP + H+ + Malonyl-[acyl-carrier protein] → 15-methyl-3-oxo-hexa-decanoyl-ACP + acyl carrier protein + CO2  (cytosol)
   Genes: Bacillus_mycoides_BHP__.RAST.CDS.3824 and Bacillus_mycoides_BHP__.RAST.CDS.3825
   MetaNetX MNXR47566

24. 15-methyl-3-oxo-hexa-decanoyl-ACPNADP+ oxidoreductase, EC 1.1.1.100
   15-methyl-3-oxo-hexa-decanoyl-ACP + H+ + NADPH ⇌ 15-methyl-3-hydroxy-hexa-decanoyl-ACP + NADP+  (cytosol)
   Genes: Bacillus_mycoides_BHP__.RAST.CDS.1872 or Bacillus_mycoides_BHP__.RAST.CDS.1219 or Bacillus_mycoides_BHP__.RAST.CDS.1041 or Bacillus_mycoides_BHP__.RAST.CDS.4588 or Bacillus_mycoides_BHP__.RAST.CDS.3632 or Bacillus_mycoides_BHP__.RAST.CDS.4670 or Bacillus_mycoides_BHP__.RAST.CDS.5276 or Bacillus_mycoides_BHP__.RAST.CDS.2879 or Bacillus_mycoides_BHP__.RAST.CDS.481 or Bacillus_mycoides_BHP__.RAST.CDS.630
   MetaNetX MNXR27679

25. 15-methyl-3-hydroxy-hexa-decanoyl-ACP hydro-lyase, EC 4.2.1.59
   15-methyl-3-hydroxy-hexa-decanoyl-ACP → 15-methyl-trans-hexa-dec-2-enoyl-ACP + H2O  (cytosol)
   MetaNetX MNXR27680

26. 15-methyl-trans-hexa-dec-2-enoyl-ACPNAD+ oxidoreductase (A-specific), EC 1.3.1.9
   15-methyl-trans-hexa-dec-2-enoyl-ACP + H+ + NADH → 15-methyl-hexa-decanoyl-ACP + NAD+  (cytosol)
   Genes: Bacillus_mycoides_BHP__.RAST.CDS.3868
   MetaNetX MNXR27718

27. 4-methyl-3-oxo-hexanoyl-ACPmalonyl-[acyl-carrier-protein] C-acyltransferase (decarboxylating), EC 2.3.1.41
   2-methylbutanoyl-ACP,2-methylbutyryl-ACP + H+ + Malonyl-[acyl-carrier protein] → 4-methyl-3-oxo-hexanoyl-ACP + acyl carrier protein + CO2  (cytosol)
   Genes: Bacillus_mycoides_BHP__.RAST.CDS.3825 and Bacillus_mycoides_BHP__.RAST.CDS.3824
   MetaNetX MNXR47554

28. 4-methyl-3-oxo-hexanoyl-ACPNADP+ oxidoreductase, EC 1.1.1.100
   4-methyl-3-oxo-hexanoyl-ACP + H+ + NADPH ⇌ 4-methyl-3-hydroxy-hexanoyl-ACP + NADP+  (cytosol)
   Genes: Bacillus_mycoides_BHP__.RAST.CDS.3632 or Bacillus_mycoides_BHP__.RAST.CDS.4670 or Bacillus_mycoides_BHP__.RAST.CDS.5276 or Bacillus_mycoides_BHP__.RAST.CDS.481 or Bacillus_mycoides_BHP__.RAST.CDS.2879 or Bacillus_mycoides_BHP__.RAST.CDS.4588 or Bacillus_mycoides_BHP__.RAST.CDS.630 or Bacillus_mycoides_BHP__.RAST.CDS.1219 or Bacillus_mycoides_BHP__.RAST.CDS.1872 or Bacillus_mycoides_BHP__.RAST.CDS.1041
   MetaNetX MNXR27634

29. 4-methyl-3-hydroxy-hexanoyl-ACP hydro-lyase, EC 4.2.1.59
   4-methyl-3-hydroxy-hexanoyl-ACP → 4-methyl-trans-hex-2-enoyl-ACP + H2O  (cytosol)
   MetaNetX MNXR27635

30. 4-methyl-trans-hex-2-enoyl-ACPNAD+ oxidoreductase (A-specific), EC 1.3.1.9
   4-methyl-trans-hex-2-enoyl-ACP + H+ + NADH → 4-methyl-hexanoyl-ACP + NAD+  (cytosol)
   Genes: Bacillus_mycoides_BHP__.RAST.CDS.3868
   MetaNetX MNXR27707

31. 4-methyl-hexanoyl-ACPmalonyl-[acyl-carrier-protein] C-acyltransferase (decarboxylating), EC 2.3.1.41
   4-methyl-hexanoyl-ACP + H+ + Malonyl-[acyl-carrier protein] → 6-methyl-3-oxo-octanoyl-ACP + acyl carrier protein + CO2  (cytosol)
   Genes: Bacillus_mycoides_BHP__.RAST.CDS.3824 and Bacillus_mycoides_BHP__.RAST.CDS.3825
   MetaNetX MNXR47555

32. 6-methyl-3-oxo-octanoyl-ACPNADP+ oxidoreductase, EC 1.1.1.100
   6-methyl-3-oxo-octanoyl-ACP + H+ + NADPH ⇌ 6-methyl-3-hydroxy-octanoyl-ACP + NADP+  (cytosol)
   Genes: Bacillus_mycoides_BHP__.RAST.CDS.630 or Bacillus_mycoides_BHP__.RAST.CDS.3632 or Bacillus_mycoides_BHP__.RAST.CDS.5276 or Bacillus_mycoides_BHP__.RAST.CDS.2879 or Bacillus_mycoides_BHP__.RAST.CDS.4670 or Bacillus_mycoides_BHP__.RAST.CDS.481 or Bacillus_mycoides_BHP__.RAST.CDS.4588 or Bacillus_mycoides_BHP__.RAST.CDS.1041 or Bacillus_mycoides_BHP__.RAST.CDS.1219 or Bacillus_mycoides_BHP__.RAST.CDS.1872
   MetaNetX MNXR27638

33. 6-methyl-3-hydroxy-octanoyl-ACP hydro-lyase, EC 4.2.1.59
   6-methyl-3-hydroxy-octanoyl-ACP → 6-methyl-trans-oct-2-enoyl-ACP + H2O  (cytosol)
   MetaNetX MNXR27639

34. 6-methyl-trans-oct-2-enoyl-ACPNAD+ oxidoreductase (A-specific), EC 1.3.1.9
   6-methyl-trans-oct-2-enoyl-ACP + H+ + NADH → 6-methyl-octanoyl-ACP + NAD+  (cytosol)
   Genes: Bacillus_mycoides_BHP__.RAST.CDS.3868
   MetaNetX MNXR27708

35. 6-methyl-octanoyl-ACPmalonyl-[acyl-carrier-protein] C-acyltransferase (decarboxylating), EC 2.3.1.41
   6-methyl-octanoyl-ACP + H+ + Malonyl-[acyl-carrier protein] → 8-methyl-3-oxo-decanoyl-ACP + acyl carrier protein + CO2  (cytosol)
   Genes: Bacillus_mycoides_BHP__.RAST.CDS.3825 and Bacillus_mycoides_BHP__.RAST.CDS.3824
   MetaNetX MNXR47556

36. 8-methyl-3-oxo-decanoyl-ACPNADP+ oxidoreductase, EC 1.1.1.100
   8-methyl-3-oxo-decanoyl-ACP + H+ + NADPH ⇌ 8-methyl-3-hydroxy-decanoyl-ACP + NADP+  (cytosol)
   Genes: Bacillus_mycoides_BHP__.RAST.CDS.4588 or Bacillus_mycoides_BHP__.RAST.CDS.3632 or Bacillus_mycoides_BHP__.RAST.CDS.5276 or Bacillus_mycoides_BHP__.RAST.CDS.4670 or Bacillus_mycoides_BHP__.RAST.CDS.481 or Bacillus_mycoides_BHP__.RAST.CDS.2879 or Bacillus_mycoides_BHP__.RAST.CDS.630 or Bacillus_mycoides_BHP__.RAST.CDS.1872 or Bacillus_mycoides_BHP__.RAST.CDS.1219 or Bacillus_mycoides_BHP__.RAST.CDS.1041
   MetaNetX MNXR27642

37. 8-methyl-3-hydroxy-decanoyl-ACP hydro-lyase, EC 4.2.1.59
   8-methyl-3-hydroxy-decanoyl-ACP → 8-methyl-trans-dec-2-enoyl-ACP + H2O  (cytosol)
   MetaNetX MNXR27643

38. 8-methyl-trans-dec-2-enoyl-ACPNAD+ oxidoreductase (A-specific), EC 1.3.1.9
   8-methyl-trans-dec-2-enoyl-ACP + H+ + NADH → 8-methyl-decanoyl-ACP + NAD+  (cytosol)
   Genes: Bacillus_mycoides_BHP__.RAST.CDS.3868
   MetaNetX MNXR27709

39. 8-methyl-decanoyl-ACPmalonyl-[acyl-carrier-protein] C-acyltransferase (decarboxylating), EC 2.3.1.41
   8-methyl-decanoyl-ACP + H+ + Malonyl-[acyl-carrier protein] → 10-methyl-3-oxo-dodecanoyl-ACP + acyl carrier protein + CO2  (cytosol)
   Genes: Bacillus_mycoides_BHP__.RAST.CDS.3825 and Bacillus_mycoides_BHP__.RAST.CDS.3824
   MetaNetX MNXR47557

40. 10-methyl-3-oxo-dodecanoyl-ACPNADP+ oxidoreductase, EC 1.1.1.100
   10-methyl-3-oxo-dodecanoyl-ACP + H+ + NADPH ⇌ 10-methyl-3-hydroxy-dodecanoyl-ACP + NADP+  (cytosol)
   Genes: Bacillus_mycoides_BHP__.RAST.CDS.1219 or Bacillus_mycoides_BHP__.RAST.CDS.1872 or Bacillus_mycoides_BHP__.RAST.CDS.1041 or Bacillus_mycoides_BHP__.RAST.CDS.3632 or Bacillus_mycoides_BHP__.RAST.CDS.5276 or Bacillus_mycoides_BHP__.RAST.CDS.2879 or Bacillus_mycoides_BHP__.RAST.CDS.4670 or Bacillus_mycoides_BHP__.RAST.CDS.481 or Bacillus_mycoides_BHP__.RAST.CDS.4588 or Bacillus_mycoides_BHP__.RAST.CDS.630
   MetaNetX MNXR27646

41. 10-methyl-3-hydroxy-dodecanoyl-ACP hydro-lyase, EC 4.2.1.59
   10-methyl-3-hydroxy-dodecanoyl-ACP → 10-methyl-trans-dodec-2-enoyl-ACP + H2O  (cytosol)
   MetaNetX MNXR27647

42. 10-methyl-trans-dodec-2-enoyl-ACPNAD+ oxidoreductase (A-specific), EC 1.3.1.9
   10-methyl-trans-dodec-2-enoyl-ACP + H+ + NADH → 10-methyl-dodecanoyl-ACP + NAD+  (cytosol)
   Genes: Bacillus_mycoides_BHP__.RAST.CDS.3868
   MetaNetX MNXR27710

43. 10-methyl-dodecanoyl-ACPmalonyl-[acyl-carrier-protein] C-acyltransferase (decarboxylating), EC 2.3.1.41
   10-methyl-dodecanoyl-ACP + H+ + Malonyl-[acyl-carrier protein] → 12-methyl-3-oxo-tetra-decanoyl-ACP + acyl carrier protein + CO2  (cytosol)
   Genes: Bacillus_mycoides_BHP__.RAST.CDS.3825 and Bacillus_mycoides_BHP__.RAST.CDS.3824
   MetaNetX MNXR47558

44. 12-methyl-3-oxo-tetra-decanoyl-ACPNADP+ oxidoreductase, EC 1.1.1.100
   12-methyl-3-oxo-tetra-decanoyl-ACP + H+ + NADPH ⇌ 12-methyl-3-hydroxy-tetra-decanoyl-ACP + NADP+  (cytosol)
   Genes: Bacillus_mycoides_BHP__.RAST.CDS.4588 or Bacillus_mycoides_BHP__.RAST.CDS.4670 or Bacillus_mycoides_BHP__.RAST.CDS.5276 or Bacillus_mycoides_BHP__.RAST.CDS.481 or Bacillus_mycoides_BHP__.RAST.CDS.2879 or Bacillus_mycoides_BHP__.RAST.CDS.3632 or Bacillus_mycoides_BHP__.RAST.CDS.630 or Bacillus_mycoides_BHP__.RAST.CDS.1872 or Bacillus_mycoides_BHP__.RAST.CDS.1219 or Bacillus_mycoides_BHP__.RAST.CDS.1041
   MetaNetX MNXR27650

45. 12-methyl-3-hydroxy-tetra-decanoyl-ACP hydro-lyase, EC 4.2.1.59
   12-methyl-3-hydroxy-tetra-decanoyl-ACP → 12-methyl-trans-tetra-dec-2-enoyl-ACP + H2O  (cytosol)
   MetaNetX MNXR27651

46. 12-methyl-trans-tetra-dec-2-enoyl-ACPNAD+ oxidoreductase (A-specific), EC 1.3.1.9
   12-methyl-trans-tetra-dec-2-enoyl-ACP + H+ + NADH → 12-methyl-tetra-decanoyl-ACP + NAD+  (cytosol)
   Genes: Bacillus_mycoides_BHP__.RAST.CDS.3868
   MetaNetX MNXR27711

47. 12-methyl-tetra-decanoyl-ACPmalonyl-[acyl-carrier-protein] C-acyltransferase (decarboxylating), EC 2.3.1.41
   12-methyl-tetra-decanoyl-ACP + H+ + Malonyl-[acyl-carrier protein] → 14-methyl-3-oxo-hexa-decanoyl-ACP + acyl carrier protein + CO2  (cytosol)
   Genes: Bacillus_mycoides_BHP__.RAST.CDS.3825 and Bacillus_mycoides_BHP__.RAST.CDS.3824
   MetaNetX MNXR47559

48. 14-methyl-3-oxo-hexa-decanoyl-ACPNADP+ oxidoreductase, EC 1.1.1.100
   14-methyl-3-oxo-hexa-decanoyl-ACP + H+ + NADPH ⇌ 14-methyl-3-hydroxy-hexa-decanoyl-ACP + NADP+  (cytosol)
   Genes: Bacillus_mycoides_BHP__.RAST.CDS.630 or Bacillus_mycoides_BHP__.RAST.CDS.5276 or Bacillus_mycoides_BHP__.RAST.CDS.2879 or Bacillus_mycoides_BHP__.RAST.CDS.4670 or Bacillus_mycoides_BHP__.RAST.CDS.481 or Bacillus_mycoides_BHP__.RAST.CDS.3632 or Bacillus_mycoides_BHP__.RAST.CDS.4588 or Bacillus_mycoides_BHP__.RAST.CDS.1041 or Bacillus_mycoides_BHP__.RAST.CDS.1219 or Bacillus_mycoides_BHP__.RAST.CDS.1872
   MetaNetX MNXR27654

49. 14-methyl-3-hydroxy-hexa-decanoyl-ACP hydro-lyase, EC 4.2.1.59
   14-methyl-3-hydroxy-hexa-decanoyl-ACP → 14-methyl-trans-hexa-dec-2-enoyl-ACP + H2O  (cytosol)
   MetaNetX MNXR27655

50. 14-methyl-trans-hexa-dec-2-enoyl-ACPNAD+ oxidoreductase (A-specific), EC 1.3.1.9
   14-methyl-trans-hexa-dec-2-enoyl-ACP + H+ + NADH → 14-methyl-hexa-decanoyl-ACP + NAD+  (cytosol)
   Genes: Bacillus_mycoides_BHP__.RAST.CDS.3868
   MetaNetX MNXR27712

51. 10-methyl-trans-undec-2-enoyl-ACPNAD+ oxidoreductase (A-specific), EC 1.3.1.9
   10-methyl-trans-undec-2-enoyl-ACP + H+ + NADH → 10-methyl-undecanoyl-ACP + NAD+  (cytosol)
   Genes: Bacillus_mycoides_BHP__.RAST.CDS.3868
   MetaNetX MNXR27722

52. 10-methyl-undecanoyl-ACPmalonyl-[acyl-carrier-protein] C-acyltransferase (decarboxylating), EC 2.3.1.41
   10-methyl-undecanoyl-ACP + H+ + Malonyl-[acyl-carrier protein] → 12-methyl-3-oxo-tridecanoyl-ACP + acyl carrier protein + CO2  (cytosol)
   Genes: Bacillus_mycoides_BHP__.RAST.CDS.3824 and Bacillus_mycoides_BHP__.RAST.CDS.3825
   MetaNetX MNXR47572

53. 12-methyl-3-oxo-tridecanoyl-ACPNADP+ oxidoreductase, EC 1.1.1.100
   12-methyl-3-oxo-tridecanoyl-ACP + H+ + NADPH ⇌ 12-methyl-3-hydroxy-tridecanoyl-ACP + NADP+  (cytosol)
   Genes: Bacillus_mycoides_BHP__.RAST.CDS.4588 or Bacillus_mycoides_BHP__.RAST.CDS.4670 or Bacillus_mycoides_BHP__.RAST.CDS.5276 or Bacillus_mycoides_BHP__.RAST.CDS.2879 or Bacillus_mycoides_BHP__.RAST.CDS.481 or Bacillus_mycoides_BHP__.RAST.CDS.3632 or Bacillus_mycoides_BHP__.RAST.CDS.630 or Bacillus_mycoides_BHP__.RAST.CDS.1872 or Bacillus_mycoides_BHP__.RAST.CDS.1219 or Bacillus_mycoides_BHP__.RAST.CDS.1041
   MetaNetX MNXR27700

54. 12-methyl-trans-tridec-2-enoyl-ACPNAD+ oxidoreductase (A-specific), EC 1.3.1.9
   12-methyl-trans-tridec-2-enoyl-ACP + H+ + NADH → 12-methyl-tridecanoyl-ACP + NAD+  (cytosol)
   Genes: Bacillus_mycoides_BHP__.RAST.CDS.3868
   MetaNetX MNXR27723

55. 12-methyl-tridecanoyl-ACPmalonyl-[acyl-carrier-protein] C-acyltransferase (decarboxylating), EC 2.3.1.41
   12-methyl-tridecanoyl-ACP + H+ + Malonyl-[acyl-carrier protein] → 14-methyl-3-oxo-pentadecanoyl-ACP + acyl carrier protein + CO2  (cytosol)
   Genes: Bacillus_mycoides_BHP__.RAST.CDS.3825 and Bacillus_mycoides_BHP__.RAST.CDS.3824
   MetaNetX MNXR47573

56. 14-methyl-3-oxo-pentadecanoyl-ACPNADP+ oxidoreductase, EC 1.1.1.100
   14-methyl-3-oxo-pentadecanoyl-ACP + H+ + NADPH ⇌ 14-methyl-3-hydroxy-pentadecanoyl-ACP + NADP+  (cytosol)
   Genes: Bacillus_mycoides_BHP__.RAST.CDS.4588 or Bacillus_mycoides_BHP__.RAST.CDS.481 or Bacillus_mycoides_BHP__.RAST.CDS.5276 or Bacillus_mycoides_BHP__.RAST.CDS.4670 or Bacillus_mycoides_BHP__.RAST.CDS.2879 or Bacillus_mycoides_BHP__.RAST.CDS.3632 or Bacillus_mycoides_BHP__.RAST.CDS.630 or Bacillus_mycoides_BHP__.RAST.CDS.1872 or Bacillus_mycoides_BHP__.RAST.CDS.1219 or Bacillus_mycoides_BHP__.RAST.CDS.1041
   MetaNetX MNXR27704

57. 14-methyl-trans-pentadec-2-enoyl-ACPNAD+ oxidoreductase (A-specific), EC 1.3.1.9
   14-methyl-trans-pentadec-2-enoyl-ACP + H+ + NADH → 14-methyl-pentadecanoyl-ACP + NAD+  (cytosol)
   Genes: Bacillus_mycoides_BHP__.RAST.CDS.3868
   MetaNetX MNXR27724

58. 4-methyl-trans-pent-2-enoyl-ACPNAD+ oxidoreductase (A-specific), EC 1.3.1.9
   4-methyl-trans-pent-2-enoyl-ACP + H+ + NADH → 4-methyl-pentanoyl-ACP + NAD+  (cytosol)
   Genes: Bacillus_mycoides_BHP__.RAST.CDS.3868
   MetaNetX MNXR27719

59. 4-methyl-pentanoyl-ACPmalonyl-[acyl-carrier-protein] C-acyltransferase (decarboxylating), EC 2.3.1.41
   4-methyl-pentanoyl-ACP + H+ + Malonyl-[acyl-carrier protein] → 6-methyl-3-oxo-heptanoyl-ACP + acyl carrier protein + CO2  (cytosol)
   Genes: Bacillus_mycoides_BHP__.RAST.CDS.3825 and Bacillus_mycoides_BHP__.RAST.CDS.3824
   MetaNetX MNXR47569

60. 6-methyl-3-oxo-heptanoyl-ACPNADP+ oxidoreductase, EC 1.1.1.100
   6-methyl-3-oxo-heptanoyl-ACP + H+ + NADPH ⇌ 6-methyl-3-hydroxy-heptanoyl-ACP + NADP+  (cytosol)
   Genes: Bacillus_mycoides_BHP__.RAST.CDS.630 or Bacillus_mycoides_BHP__.RAST.CDS.5276 or Bacillus_mycoides_BHP__.RAST.CDS.4670 or Bacillus_mycoides_BHP__.RAST.CDS.481 or Bacillus_mycoides_BHP__.RAST.CDS.2879 or Bacillus_mycoides_BHP__.RAST.CDS.3632 or Bacillus_mycoides_BHP__.RAST.CDS.4588 or Bacillus_mycoides_BHP__.RAST.CDS.1041 or Bacillus_mycoides_BHP__.RAST.CDS.1219 or Bacillus_mycoides_BHP__.RAST.CDS.1872
   MetaNetX MNXR27688

61. 6-methyl-trans-hept-2-enoyl-ACPNAD+ oxidoreductase (A-specific), EC 1.3.1.9
   6-methyl-trans-hept-2-enoyl-ACP + H+ + NADH → 6-methyl-heptanoyl-ACP + NAD+  (cytosol)
   Genes: Bacillus_mycoides_BHP__.RAST.CDS.3868
   MetaNetX MNXR27720

62. 6-methyl-heptanoyl-ACPmalonyl-[acyl-carrier-protein] C-acyltransferase (decarboxylating), EC 2.3.1.41
   6-methyl-heptanoyl-ACP + H+ + Malonyl-[acyl-carrier protein] → 8-methyl-3-oxo-nonanoyl-ACP + acyl carrier protein + CO2  (cytosol)
   Genes: Bacillus_mycoides_BHP__.RAST.CDS.3825 and Bacillus_mycoides_BHP__.RAST.CDS.3824
   MetaNetX MNXR47570

63. 8-methyl-3-oxo-nonanoyl-ACPNADP+ oxidoreductase, EC 1.1.1.100
   8-methyl-3-oxo-nonanoyl-ACP + H+ + NADPH ⇌ 8-methyl-3-hydroxy-nonanoyl-ACP + NADP+  (cytosol)
   Genes: Bacillus_mycoides_BHP__.RAST.CDS.4588 or Bacillus_mycoides_BHP__.RAST.CDS.5276 or Bacillus_mycoides_BHP__.RAST.CDS.4670 or Bacillus_mycoides_BHP__.RAST.CDS.2879 or Bacillus_mycoides_BHP__.RAST.CDS.481 or Bacillus_mycoides_BHP__.RAST.CDS.3632 or Bacillus_mycoides_BHP__.RAST.CDS.630 or Bacillus_mycoides_BHP__.RAST.CDS.1872 or Bacillus_mycoides_BHP__.RAST.CDS.1219 or Bacillus_mycoides_BHP__.RAST.CDS.1041
   MetaNetX MNXR27692

64. 8-methyl-trans-non-2-enoyl-ACPNAD+ oxidoreductase (A-specific), EC 1.3.1.9
   8-methyl-trans-non-2-enoyl-ACP + H+ + NADH → 8-methyl-nonanoyl-ACP + NAD+  (cytosol)
   Genes: Bacillus_mycoides_BHP__.RAST.CDS.3868
   MetaNetX MNXR27721

65. 8-methyl-nonanoyl-ACPmalonyl-[acyl-carrier-protein] C-acyltransferase (decarboxylating), EC 2.3.1.41
   8-methyl-nonanoyl-ACP + H+ + Malonyl-[acyl-carrier protein] → 10-methyl-3-oxo-undecanoyl-ACP + acyl carrier protein + CO2  (cytosol)
   Genes: Bacillus_mycoides_BHP__.RAST.CDS.3825 and Bacillus_mycoides_BHP__.RAST.CDS.3824
   MetaNetX MNXR47571

66. 10-methyl-3-oxo-undecanoyl-ACPNADP+ oxidoreductase, EC 1.1.1.100
   10-methyl-3-oxo-undecanoyl-ACP + H+ + NADPH ⇌ 10-methyl-3-hydroxy-undecanoyl-ACP + NADP+  (cytosol)
   Genes: Bacillus_mycoides_BHP__.RAST.CDS.5276 or Bacillus_mycoides_BHP__.RAST.CDS.481 or Bacillus_mycoides_BHP__.RAST.CDS.4670 or Bacillus_mycoides_BHP__.RAST.CDS.2879 or Bacillus_mycoides_BHP__.RAST.CDS.3632 or Bacillus_mycoides_BHP__.RAST.CDS.4588 or Bacillus_mycoides_BHP__.RAST.CDS.630 or Bacillus_mycoides_BHP__.RAST.CDS.1219 or Bacillus_mycoides_BHP__.RAST.CDS.1872 or Bacillus_mycoides_BHP__.RAST.CDS.1041
   MetaNetX MNXR27696

Subsystem: Fatty acid synthesis